Biosynthesis of amino acids - Mycobacterium marseillense
KEGG pathway mmal01230
Organism: Mycobacterium marseillense (Prokaryotes > Bacteria > Actinomycetota > Mycobacterium)
The steps and any description are KEGG's general ones. This genome's genes are matched to them by orthology.
Class: Pathway map

This map presents a modular architecture of the biosynthesis pathways of twenty amino acids, which may be viewed as consisting of the core part and its extensions. The core part is the KEGG module for conversion of three-carbon compounds from glyceraldehyde-3P to pyruvate, together with the pathways around serine and glycine. This KEGG module is the most conserved one in the KEGG MODULE database and is found in almost all the completely sequenced genomes. The extensions are the pathways containing the reaction modules RM001, RM033, RM032, and RM002 for biosynthesis of branched-chain amino acids (left) and basic amino acids (bottom), and the pathways for biosynthesis of histidine and aromatic amino acids (top right). It is interesting to note that the so-called essential amino acids that cannot be synthesized in human and other organisms generally appear in these extensions. Furthermore, the bottom extension of basic amino acids appears to be most divergent containing multiple pathways for lysine biosynthesis and multiple gene sets for arginine biosynthesis.

## Valine/isoleucine biosynthesis, pyruvate => valine / 2-oxobutanoate => isoleucine (module M00019, complete in this genome)
1. Pyruvate => (S)-2-Acetolactate. (S)-2-Acetolactate + CO2 <=> 2 Pyruvate (R00226, EC 2.2.1.6). Catalysed by acetolactate synthase I/II/III large subunit: CKJ54_02710, CKJ54_17160, CKJ54_17395, CKJ54_23100, CKJ54_24020; acetolactate synthase I/III small subunit: CKJ54_17390.
2. (S)-2-Acetolactate <=> 3-Hydroxy-3-methyl-2-oxobutanoic acid (R05071, EC 1.1.1.86). Catalysed by ketol-acid reductoisomerase: CKJ54_17385.
3. 3-Hydroxy-3-methyl-2-oxobutanoic acid => (R)-2,3-Dihydroxy-3-methylbutanoate. (R)-2,3-Dihydroxy-3-methylbutanoate + NADP+ <=> 3-Hydroxy-3-methyl-2-oxobutanoic acid + NADPH + H+ (R04440, EC 1.1.1.86). Catalysed by ketol-acid reductoisomerase: CKJ54_17385.
* Alternative to steps 2-3: (S)-2-Acetolactate => (R)-2,3-Dihydroxy-3-methylbutanoate. (R)-2,3-Dihydroxy-3-methylbutanoate + NADP+ <=> (S)-2-Acetolactate + NADPH + H+ (R04439, EC 1.1.1.86). Catalysed by ketol-acid reductoisomerase: CKJ54_17385.
4. (R)-2,3-Dihydroxy-3-methylbutanoate => 3-Methyl-2-oxobutanoic acid. (R)-2,3-Dihydroxy-3-methylbutanoate <=> 3-Methyl-2-oxobutanoic acid + H2O (R04441, EC 4.2.1.9). Catalysed by dihydroxy-acid dehydratase: ilvD (CKJ54_23370).
5. 3-Methyl-2-oxobutanoic acid <=> L-Valine. L-Valine + 2-Oxoglutarate <=> 3-Methyl-2-oxobutanoic acid + L-Glutamate (R01214, EC 2.6.1.42). Catalysed by branched-chain amino acid aminotransferase: CKJ54_10010.
6. New starting compound: 2-Oxobutanoate => (S)-2-Aceto-2-hydroxybutanoate. Pyruvate + 2-Oxobutanoate <=> (S)-2-Aceto-2-hydroxybutanoate + CO2 (R08648, EC 2.2.1.6). Catalysed by acetolactate synthase I/II/III large subunit: CKJ54_02710, CKJ54_17160, CKJ54_17395, CKJ54_23100, CKJ54_24020; acetolactate synthase I/III small subunit: CKJ54_17390.
7. (S)-2-Aceto-2-hydroxybutanoate <=> (R)-3-Hydroxy-3-methyl-2-oxopentanoate (R05069, EC 1.1.1.86). Catalysed by ketol-acid reductoisomerase: CKJ54_17385.
8. (R)-3-Hydroxy-3-methyl-2-oxopentanoate => (R)-2,3-Dihydroxy-3-methylpentanoate. (R)-2,3-Dihydroxy-3-methylpentanoate + NADP+ <=> (R)-3-Hydroxy-3-methyl-2-oxopentanoate + NADPH + H+ (R05068, EC 1.1.1.86). Catalysed by ketol-acid reductoisomerase: CKJ54_17385.
9. (R)-2,3-Dihydroxy-3-methylpentanoate => (S)-3-Methyl-2-oxopentanoic acid. (R)-2,3-Dihydroxy-3-methylpentanoate <=> (S)-3-Methyl-2-oxopentanoic acid + H2O (R05070, EC 4.2.1.9). Catalysed by dihydroxy-acid dehydratase: ilvD.
10. (S)-3-Methyl-2-oxopentanoic acid <=> L-Isoleucine. L-Isoleucine + 2-Oxoglutarate <=> (S)-3-Methyl-2-oxopentanoic acid + L-Glutamate (R02199, EC 2.6.1.42). Catalysed by branched-chain amino acid aminotransferase: CKJ54_10010.

## Lysine biosynthesis, succinyl-DAP pathway, aspartate => lysine (module M00016, complete in this genome)
1. L-Aspartate => 4-Phospho-L-aspartate. ATP + L-Aspartate <=> ADP + 4-Phospho-L-aspartate (R00480, EC 2.7.2.4). Catalysed by aspartate kinase: CKJ54_01665.
2. 4-Phospho-L-aspartate => L-Aspartate 4-semialdehyde. L-Aspartate 4-semialdehyde + Orthophosphate + NADP+ <=> 4-Phospho-L-aspartate + NADPH + H+ (R02291, EC 1.2.1.11). Catalysed by aspartate-semialdehyde dehydrogenase: CKJ54_01670.
3. L-Aspartate 4-semialdehyde => (2S,4S)-4-Hydroxy-2,3,4,5-tetrahydrodipicolinate. L-Aspartate 4-semialdehyde + Pyruvate <=> (2S,4S)-4-Hydroxy-2,3,4,5-tetrahydrodipicolinate + H2O (R10147, EC 4.3.3.7). Catalysed by 4-hydroxy-tetrahydrodipicolinate synthase: CKJ54_06995, CKJ54_15300, dapA (CKJ54_16255).
4. (2S,4S)-4-Hydroxy-2,3,4,5-tetrahydrodipicolinate => 2,3,4,5-Tetrahydrodipicolinate. 2,3,4,5-Tetrahydrodipicolinate + NAD+ + H2O <=> (2S,4S)-4-Hydroxy-2,3,4,5-tetrahydrodipicolinate + NADH + H+ (R04198, EC 1.17.1.8). Catalysed by 4-hydroxy-tetrahydrodipicolinate reductase: CKJ54_16345, CKJ54_16415. Alternatively: 2,3,4,5-Tetrahydrodipicolinate + NADP+ + H2O <=> (2S,4S)-4-Hydroxy-2,3,4,5-tetrahydrodipicolinate + NADPH + H+ (R04199, EC 1.17.1.8). Catalysed by 4-hydroxy-tetrahydrodipicolinate reductase: CKJ54_16345, CKJ54_16415.
5. 2,3,4,5-Tetrahydrodipicolinate => N-Succinyl-2-L-amino-6-oxoheptanedioate. Succinyl-CoA + 2,3,4,5-Tetrahydrodipicolinate + H2O <=> CoA + N-Succinyl-2-L-amino-6-oxoheptanedioate (R04365, EC 2.3.1.117). Catalysed by 2,3,4,5-tetrahydropyridine-2,6-dicarboxylate N-succinyltransferase: dapD (CKJ54_06095).
6. N-Succinyl-2-L-amino-6-oxoheptanedioate => N-Succinyl-LL-2,6-diaminoheptanedioate. N-Succinyl-LL-2,6-diaminoheptanedioate + 2-Oxoglutarate <=> N-Succinyl-2-L-amino-6-oxoheptanedioate + L-Glutamate (R04475, EC 2.6.1.17). Catalysed by acetylornithine/N-succinyldiaminopimelate aminotransferase: CKJ54_13515; N-succinyldiaminopimelate aminotransferase: CKJ54_04210.
7. N-Succinyl-LL-2,6-diaminoheptanedioate => LL-2,6-Diaminoheptanedioate. N-Succinyl-LL-2,6-diaminoheptanedioate + H2O <=> Succinate + LL-2,6-Diaminoheptanedioate (R02734, EC 3.5.1.18). Catalysed by succinyl-diaminopimelate desuccinylase: CKJ54_06110.
8. LL-2,6-Diaminoheptanedioate <=> meso-2,6-Diaminoheptanedioate (R02735, EC 5.1.1.7). Catalysed by diaminopimelate epimerase: CKJ54_16125.
9. meso-2,6-Diaminoheptanedioate => L-Lysine. meso-2,6-Diaminoheptanedioate <=> L-Lysine + CO2 (R00451, EC 4.1.1.20). Catalysed by diaminopimelate decarboxylase: lysA (CKJ54_05165), lysA (CKJ54_06595).

## Methionine biosynthesis, aspartate => homoserine => methionine (module M00017, complete in this genome)
1. L-Aspartate => 4-Phospho-L-aspartate. Reaction R00480 (CKJ54_01665), as in step 1 of module M00016.
2. 4-Phospho-L-aspartate => L-Aspartate 4-semialdehyde. Reaction R02291 (CKJ54_01670), as in step 2 of module M00016.
3. L-Aspartate 4-semialdehyde => L-Homoserine. L-Homoserine + NAD+ <=> L-Aspartate 4-semialdehyde + NADH + H+ (R01773, EC 1.1.1.3). Catalysed by homoserine dehydrogenase: CKJ54_06600. Alternatively: L-Homoserine + NADP+ <=> L-Aspartate 4-semialdehyde + NADPH + H+ (R01775, EC 1.1.1.3). Catalysed by homoserine dehydrogenase: CKJ54_06600.
4. L-Homoserine => O-Succinyl-L-homoserine. Succinyl-CoA + L-Homoserine <=> CoA + O-Succinyl-L-homoserine (R01777, EC 2.3.1.46). Catalysed by homoserine O-acetyltransferase/O-succinyltransferase: CKJ54_19985.
5. O-Succinyl-L-homoserine => L-Cystathionine. O-Succinyl-L-homoserine + L-Cysteine <=> L-Cystathionine + Succinate (R03260, EC 2.5.1.48). Catalysed by cystathionine gamma-synthase: CKJ54_05395.
6. From the product of step 3: L-Homoserine => O-Phospho-L-homoserine. ATP + L-Homoserine <=> ADP + O-Phospho-L-homoserine (R01771, EC 2.7.1.39). Catalysed by homoserine kinase: CKJ54_06610.
7. O-Phospho-L-homoserine => L-Cystathionine. Reaction R13363. No gene is listed for this step.
8. L-Cystathionine => L-Homocysteine. L-Cystathionine + H2O <=> L-Homocysteine + Ammonia + Pyruvate (R01286, EC 4.4.1.13). Catalysed by cysteine-S-conjugate beta-lyase: CKJ54_09235.
9. L-Homocysteine => L-Methionine. 5-Methyltetrahydrofolate + L-Homocysteine <=> Tetrahydrofolate + L-Methionine (R00946, EC 2.1.1.13). Catalysed by 5-methyltetrahydrofolate--homocysteine methyltransferase: CKJ54_10765. Alternatively: 5-Methyltetrahydropteroyltri-L-glutamate + L-Homocysteine <=> Tetrahydropteroyltri-L-glutamate + L-Methionine (R04405, EC 2.1.1.14). Catalysed by 5-methyltetrahydropteroyltriglutamate--homocysteine methyltransferase: CKJ54_05675.

## Histidine biosynthesis, PRPP => histidine (module M00026, complete in this genome)
1. 5-Phospho-alpha-D-ribose 1-diphosphate => 1-(5-Phospho-D-ribosyl)-ATP. 1-(5-Phospho-D-ribosyl)-ATP + Diphosphate <=> ATP + 5-Phospho-alpha-D-ribose 1-diphosphate (R01071, EC 2.4.2.17). Catalysed by ATP phosphoribosyltransferase: CKJ54_10840.
2. 1-(5-Phospho-D-ribosyl)-ATP => Phosphoribosyl-AMP. 1-(5-Phospho-D-ribosyl)-ATP + H2O <=> Phosphoribosyl-AMP + Diphosphate (R04035, EC 3.6.1.31). Catalysed by phosphoribosyl-ATP pyrophosphohydrolase: CKJ54_10835.
3. Phosphoribosyl-AMP => 5-(5-Phospho-D-ribosylaminoformimino)-1-(5-phosphoribosyl)-imidazole-4-carboxamide. Phosphoribosyl-AMP + H2O <=> 5-(5-Phospho-D-ribosylaminoformimino)-1-(5-phosphoribosyl)-imidazole-4-carboxamide (R04037, EC 3.5.4.19). Catalysed by phosphoribosyl-AMP cyclohydrolase: CKJ54_13840.
4. 5-(5-Phospho-D-ribosylaminoformimino)-1-(5-phosphoribosyl)-imidazole-4-carboxamide <=> N-(5'-Phospho-D-1'-ribulosylformimino)-5-amino-1-(5''-phospho-D-ribosyl)-4-imidazolecarboxamide (R04640, EC 5.3.1.16). Catalysed by phosphoribosyl isomerase A: CKJ54_13855.
5. N-(5'-Phospho-D-1'-ribulosylformimino)-5-amino-1-(5''-phospho-D-ribosyl)-4-imidazolecarboxamide => D-erythro-1-(Imidazol-4-yl)glycerol 3-phosphate. N-(5'-Phospho-D-1'-ribulosylformimino)-5-amino-1-(5''-phospho-D-ribosyl)-4-imidazolecarboxamide + L-Glutamine <=> D-erythro-1-(Imidazol-4-yl)glycerol 3-phosphate + 1-(5'-Phosphoribosyl)-5-amino-4-imidazolecarboxamide + L-Glutamate (R04558, EC 4.3.2.10). Catalysed by imidazole glycerol-phosphate synthase subunit HisF: CKJ54_13845; imidazole glycerol-phosphate synthase subunit HisH: hisH (CKJ54_13860).
6. D-erythro-1-(Imidazol-4-yl)glycerol 3-phosphate => 3-(Imidazol-4-yl)-2-oxopropyl phosphate. D-erythro-1-(Imidazol-4-yl)glycerol 3-phosphate <=> 3-(Imidazol-4-yl)-2-oxopropyl phosphate + H2O (R03457, EC 4.2.1.19). Catalysed by imidazoleglycerol-phosphate dehydratase: CKJ54_13865.
7. 3-(Imidazol-4-yl)-2-oxopropyl phosphate => L-Histidinol phosphate. L-Histidinol phosphate + 2-Oxoglutarate <=> 3-(Imidazol-4-yl)-2-oxopropyl phosphate + L-Glutamate (R03243, EC 2.6.1.9). Catalysed by histidinol-phosphate aminotransferase: CKJ54_01200, CKJ54_09825, CKJ54_13870.
8. L-Histidinol phosphate => L-Histidinol. L-Histidinol phosphate + H2O <=> L-Histidinol + Orthophosphate (R03013, EC 3.1.3.15). Catalysed by histidinol-phosphatase: hisN (CKJ54_18365).
9. L-Histidinol => L-Histidinal. L-Histidinol + NAD+ <=> L-Histidinal + NADH + H+ (R03012, EC 1.1.1.23). Catalysed by histidinol dehydrogenase: hisD (CKJ54_13875).
10. L-Histidinal => L-Histidine. L-Histidinal + H2O + NAD+ <=> L-Histidine + NADH + H+ (R01163, EC 1.1.1.23). Catalysed by histidinol dehydrogenase: hisD.

## Glycolysis, core module involving three-carbon compounds (module M00002, complete in this genome)
1. Glycerone phosphate <=> D-Glyceraldehyde 3-phosphate. D-Glyceraldehyde 3-phosphate <=> Glycerone phosphate (R01015, EC 5.3.1.1). Catalysed by triosephosphate isomerase (TIM): CKJ54_14850.
2. D-Glyceraldehyde 3-phosphate <=> 3-Phospho-D-glyceroyl phosphate. D-Glyceraldehyde 3-phosphate + Orthophosphate + NAD+ <=> 3-Phospho-D-glyceroyl phosphate + NADH + H+ (R01061, EC 1.2.1.12). Catalysed by glyceraldehyde 3-phosphate dehydrogenase (phosphorylating): gap (CKJ54_14860).
3. 3-Phospho-D-glyceroyl phosphate <=> 3-Phospho-D-glycerate. ATP + 3-Phospho-D-glycerate <=> ADP + 3-Phospho-D-glyceroyl phosphate (R01512, EC 2.7.2.3). Catalysed by phosphoglycerate kinase: pgk (CKJ54_14855).
4. 3-Phospho-D-glycerate <=> 2-Phospho-D-glycerate. 2-Phospho-D-glycerate <=> 3-Phospho-D-glycerate (R01518, EC 5.4.2.11). Catalysed by 2,3-bisphosphoglycerate-dependent phosphoglycerate mutase: gpmA (CKJ54_21655).
5. 2-Phospho-D-glycerate <=> Phosphoenolpyruvate. 2-Phospho-D-glycerate <=> Phosphoenolpyruvate + H2O (R00658, EC 4.2.1.11). Catalysed by enolase 1/2/3: eno (CKJ54_05185), CKJ54_24450.
6. Phosphoenolpyruvate => Pyruvate. ATP + Pyruvate <=> ADP + Phosphoenolpyruvate (R00200, EC 2.7.1.40). Catalysed by pyruvate kinase: pyk (CKJ54_13790).

## Ornithine biosynthesis, glutamate => ornithine (module M00028, complete in this genome)
1. L-Glutamate => N-Acetyl-L-glutamate. Acetyl-CoA + L-Glutamate <=> CoA + N-Acetyl-L-glutamate (R00259, EC 2.3.1.1). Catalysed by amino-acid N-acetyltransferase: CKJ54_16225; glutamate N-acetyltransferase / amino-acid N-acetyltransferase: CKJ54_13525; N-acetylglutamate synthase: CKJ54_22015.
2. N-Acetyl-L-glutamate => N-Acetyl-L-glutamate 5-phosphate. ATP + N-Acetyl-L-glutamate <=> ADP + N-Acetyl-L-glutamate 5-phosphate (R02649, EC 2.7.2.8). Catalysed by acetylglutamate kinase: argB (CKJ54_13520).
3. N-Acetyl-L-glutamate 5-phosphate => N-Acetyl-L-glutamate 5-semialdehyde. N-Acetyl-L-glutamate 5-semialdehyde + Orthophosphate + NADP+ <=> N-Acetyl-L-glutamate 5-phosphate + NADPH + H+ (R03443, EC 1.2.1.38). Catalysed by N-acetyl-gamma-glutamyl-phosphate reductase: CKJ54_13530.
4. N-Acetyl-L-glutamate 5-semialdehyde => N-Acetylornithine. N-Acetylornithine + 2-Oxoglutarate <=> N-Acetyl-L-glutamate 5-semialdehyde + L-Glutamate (R02283, EC 2.6.1.11). Catalysed by acetylornithine/N-succinyldiaminopimelate aminotransferase: CKJ54_13515.
5. N-Acetylornithine => L-Ornithine. N-Acetylornithine + L-Glutamate <=> L-Ornithine + N-Acetyl-L-glutamate (R02282, EC 2.3.1.35). Catalysed by glutamate N-acetyltransferase / amino-acid N-acetyltransferase: CKJ54_13525.

## Pentose phosphate pathway, non-oxidative phase, fructose-6P => ribose-5P (module M00007, complete in this genome)
1. D-Fructose 6-phosphate + D-Glyceraldehyde 3-phosphate <=> D-Erythrose 4-phosphate + D-Xylulose 5-phosphate (R01067, EC 2.2.1.1). Catalysed by transketolase: CKJ54_14795.
2. D-Erythrose 4-phosphate + D-Fructose 6-phosphate <=> Sedoheptulose 7-phosphate + D-Glyceraldehyde 3-phosphate. Sedoheptulose 7-phosphate + D-Glyceraldehyde 3-phosphate <=> D-Erythrose 4-phosphate + D-Fructose 6-phosphate (R08575, EC 2.2.1.2). Catalysed by transaldolase: tal (CKJ54_14655), tal (CKJ54_14800).
3. Sedoheptulose 7-phosphate + D-Glyceraldehyde 3-phosphate <=> D-Ribose 5-phosphate + D-Xylulose 5-phosphate (R01641, EC 2.2.1.1). Catalysed by transketolase: CKJ54_14795.
4. D-Xylulose 5-phosphate <=> D-Ribulose 5-phosphate. D-Ribulose 5-phosphate <=> D-Xylulose 5-phosphate (R01529, EC 5.1.3.1). Catalysed by ribulose-phosphate 3-epimerase: rpe (CKJ54_14970).
5. D-Ribulose 5-phosphate <=> D-Ribose 5-phosphate. D-Ribose 5-phosphate <=> D-Ribulose 5-phosphate (R01056, EC 5.3.1.6). Catalysed by ribose 5-phosphate isomerase B: CKJ54_07580.

## Serine biosynthesis, glycerate-3P => serine (module M00020, complete in this genome)
1. 3-Phospho-D-glycerate <=> 3-Phosphonooxypyruvate. 3-Phospho-D-glycerate + NAD+ <=> 3-Phosphonooxypyruvate + NADH + H+ (R01513, EC 1.1.1.95). Catalysed by D-3-phosphoglycerate dehydrogenase / 2-oxoglutarate reductase: CKJ54_08345, CKJ54_17370, CKJ54_20590.
2. 3-Phosphonooxypyruvate <=> O-Phospho-L-serine. O-Phospho-L-serine + 2-Oxoglutarate <=> 3-Phosphonooxypyruvate + L-Glutamate (R04173, EC 2.6.1.52). Catalysed by phosphoserine aminotransferase: CKJ54_04380.
3. O-Phospho-L-serine => L-Serine. O-Phospho-L-serine + H2O <=> L-Serine + Orthophosphate (R00582, EC 3.1.3.3). Catalysed by phosphoserine phosphatase: serB (CKJ54_17730).

## Citrate cycle, first carbon oxidation, oxaloacetate => 2-oxoglutarate (module M00010, complete in this genome)
1. Oxaloacetate + Acetyl-CoA => Citrate. Citrate + CoA <=> Acetyl-CoA + H2O + Oxaloacetate (R00351, EC 2.3.3.1). Catalysed by citrate synthase: CKJ54_01430, CKJ54_04400, CKJ54_04415.
2. Citrate => Isocitrate. Citrate <=> cis-Aconitate + H2O (R01325, EC 4.2.1.3). Catalysed by aconitate hydratase: CKJ54_09845, acnA (CKJ54_14440). Then: Isocitrate <=> cis-Aconitate + H2O (R01900, EC 4.2.1.3). Catalysed by aconitate hydratase: CKJ54_09845, acnA. Alternatively: Citrate <=> Isocitrate (R01324, EC 4.2.1.3). Catalysed by aconitate hydratase: CKJ54_09845, acnA.
3. Isocitrate => 2-Oxoglutarate. Isocitrate + NADP+ <=> Oxalosuccinate + NADPH + H+ (R01899, EC 1.1.1.42). Catalysed by isocitrate dehydrogenase: CKJ54_19970, CKJ54_19975. Then: Oxalosuccinate <=> 2-Oxoglutarate + CO2 (R00268, EC 1.1.1.42). Catalysed by isocitrate dehydrogenase: CKJ54_19970, CKJ54_19975. Alternatively: Isocitrate + NADP+ <=> 2-Oxoglutarate + CO2 + NADPH + H+ (R00267, EC 1.1.1.42). Catalysed by isocitrate dehydrogenase: CKJ54_19970, CKJ54_19975.

## Proline biosynthesis, glutamate => proline (module M00015, complete in this genome)
1. L-Glutamate => L-Glutamyl 5-phosphate. ATP + L-Glutamate <=> ADP + L-Glutamyl 5-phosphate (R00239, EC 2.7.2.11). Catalysed by glutamate 5-kinase: CKJ54_07700.
2. L-Glutamyl 5-phosphate => L-Glutamate 5-semialdehyde. L-Glutamate 5-semialdehyde + Orthophosphate + NADP+ <=> L-Glutamyl 5-phosphate + NADPH + H+ (R03313, EC 1.2.1.41). Catalysed by glutamate-5-semialdehyde dehydrogenase: CKJ54_07745.
3. L-Glutamate 5-semialdehyde => (S)-1-Pyrroline-5-carboxylate. L-Glutamate 5-semialdehyde <=> (S)-1-Pyrroline-5-carboxylate + H2O (R03314). Non-enzymatic.
4. (S)-1-Pyrroline-5-carboxylate => L-Proline. L-Proline + NADP+ <=> (S)-1-Pyrroline-5-carboxylate + NADPH + H+ (R01251, EC 1.5.1.2). Catalysed by pyrroline-5-carboxylate reductase: CKJ54_21615.

## Arginine biosynthesis, ornithine => arginine (module M00844, complete in this genome)
1. Carbamoyl phosphate + L-Ornithine => L-Citrulline. Carbamoyl phosphate + L-Ornithine <=> Orthophosphate + L-Citrulline (R01398, EC 2.1.3.3). Catalysed by ornithine carbamoyltransferase: argF (CKJ54_13510).
2. L-Citrulline + L-Aspartate => N-(L-Arginino)succinate. ATP + L-Citrulline + L-Aspartate <=> AMP + Diphosphate + N-(L-Arginino)succinate (R01954, EC 6.3.4.5). Catalysed by argininosuccinate synthase: CKJ54_13500.
3. N-(L-Arginino)succinate => L-Arginine + Fumarate. N-(L-Arginino)succinate <=> Fumarate + L-Arginine (R01086, EC 4.3.2.1). Catalysed by argininosuccinate lyase: argH (CKJ54_13495).

## Cysteine biosynthesis, serine => cysteine (module M00021, complete in this genome)
1. L-Serine => O-Acetyl-L-serine. L-Serine + Acetyl-CoA <=> O-Acetyl-L-serine + CoA (R00586, EC 2.3.1.30). Catalysed by serine O-acetyltransferase: cysE (CKJ54_08840).
2. O-Acetyl-L-serine + Hydrogen sulfide => L-Cysteine. O-Acetyl-L-serine + Hydrogen sulfide <=> L-Cysteine + Acetate (R00897, EC 2.5.1.47). Catalysed by cysteine synthase: CKJ54_01880, cysK (CKJ54_08845).

## Cysteine biosynthesis, homocysteine + serine => cysteine (module M00338, complete in this genome)
1. L-Serine + L-Homocysteine => L-Cystathionine. L-Serine + L-Homocysteine <=> L-Cystathionine + H2O (R01290, EC 4.2.1.22). Catalysed by cystathionine beta-synthase: CKJ54_05385.
2. L-Cystathionine => L-Cysteine. L-Cystathionine + H2O <=> L-Cysteine + Ammonia + 2-Oxobutanoate (R01001, EC 4.4.1.1). Catalysed by cystathionine gamma-lyase: CKJ54_17505.

## Shikimate pathway, phosphoenolpyruvate + erythrose-4P => chorismate (module M00022, partly present)
1. Phosphoenolpyruvate + D-Erythrose 4-phosphate => 2-Dehydro-3-deoxy-D-arabino-heptonate 7-phosphate. Phosphoenolpyruvate + D-Erythrose 4-phosphate + H2O <=> 2-Dehydro-3-deoxy-D-arabino-heptonate 7-phosphate + Orthophosphate (R01826, EC 2.5.1.54). Catalysed by 3-deoxy-7-phosphoheptulonate synthase: CKJ54_08645, CKJ54_10175.
2. 2-Dehydro-3-deoxy-D-arabino-heptonate 7-phosphate => 3-Dehydroquinate. 2-Dehydro-3-deoxy-D-arabino-heptonate 7-phosphate <=> 3-Dehydroquinate + Orthophosphate (R03083, EC 4.2.3.4). Catalysed by 3-dehydroquinate synthase: CKJ54_15170.
3. 3-Dehydroquinate => 3-Dehydroshikimate. 3-Dehydroquinate <=> 3-Dehydroshikimate + H2O (R03084, EC 4.2.1.10). Catalysed by 3-dehydroquinate dehydratase II: aroQ (CKJ54_15165).
4. 3-Dehydroshikimate => Shikimate. Reaction R02413. No gene is listed for this step.
5. Shikimate => Shikimate 3-phosphate. ATP + Shikimate <=> ADP + Shikimate 3-phosphate (R02412, EC 2.7.1.71). Catalysed by shikimate kinase: CKJ54_15175.
6. Shikimate 3-phosphate => 5-O-(1-Carboxyvinyl)-3-phosphoshikimate. Phosphoenolpyruvate + Shikimate 3-phosphate <=> Orthophosphate + 5-O-(1-Carboxyvinyl)-3-phosphoshikimate (R03460, EC 2.5.1.19). Catalysed by 3-phosphoshikimate 1-carboxyvinyltransferase: aroA (CKJ54_19160).
7. 5-O-(1-Carboxyvinyl)-3-phosphoshikimate => Chorismate. 5-O-(1-Carboxyvinyl)-3-phosphoshikimate <=> Chorismate + Orthophosphate (R01714, EC 4.2.3.5). Catalysed by chorismate synthase: CKJ54_15180.

## Tryptophan biosynthesis, chorismate => tryptophan (module M00023, partly present)
1. Chorismate => Anthranilate. Chorismate + Ammonia <=> Anthranilate + Pyruvate + H2O (R00985, EC 4.1.3.27). Catalysed by anthranilate synthase component I: CKJ54_13825. Alternatively: Chorismate + L-Glutamine <=> Anthranilate + Pyruvate + L-Glutamate (R00986, EC 4.1.3.27). Catalysed by anthranilate synthase component I: CKJ54_13825.
2. Anthranilate => N-(5-Phospho-D-ribosyl)anthranilate. N-(5-Phospho-D-ribosyl)anthranilate + Diphosphate <=> Anthranilate + 5-Phospho-alpha-D-ribose 1-diphosphate (R01073, EC 2.4.2.18). Catalysed by anthranilate phosphoribosyltransferase: trpD (CKJ54_10100).
3. N-(5-Phospho-D-ribosyl)anthranilate <=> 1-(2-Carboxyphenylamino)-1-deoxy-D-ribulose 5-phosphate (R03509, EC 5.3.1.24). Catalysed by phosphoribosyl isomerase A: CKJ54_13855.
4. 1-(2-Carboxyphenylamino)-1-deoxy-D-ribulose 5-phosphate => Indoleglycerol phosphate. 1-(2-Carboxyphenylamino)-1-deoxy-D-ribulose 5-phosphate <=> Indoleglycerol phosphate + CO2 + H2O (R03508, EC 4.1.1.48). Catalysed by indole-3-glycerol phosphate synthase: CKJ54_13815.
5. Indoleglycerol phosphate => L-Tryptophan. L-Serine + Indoleglycerol phosphate <=> L-Tryptophan + D-Glyceraldehyde 3-phosphate + H2O (R02722, EC 4.2.1.20). Catalysed by tryptophan synthase alpha chain: CKJ54_13805; tryptophan synthase beta chain: trpB (CKJ54_13810).

## Phenylalanine biosynthesis, chorismate => phenylpyruvate => phenylalanine (module M00024, partly present)
1. Chorismate <=> Prephenate (R01715, EC 5.4.99.5). Catalysed by chorismate mutase: CKJ54_04660, CKJ54_11980.
2. Prephenate => Phenylpyruvate. Prephenate <=> Phenylpyruvate + H2O + CO2 (R01373, EC 4.2.1.51). Catalysed by prephenate dehydratase: CKJ54_00900.
3. Phenylpyruvate => L-Phenylalanine. L-Phenylalanine + 2-Oxoglutarate <=> Phenylpyruvate + L-Glutamate (R00694, EC 2.6.1.9). Catalysed by histidinol-phosphate aminotransferase: CKJ54_01200, CKJ54_09825, CKJ54_13870.

## Tyrosine biosynthesis, chorismate => HPP => tyrosine (module M00025, partly present)
1. Chorismate => Prephenate. Reaction R01715 (CKJ54_04660, CKJ54_11980), as in step 1 of module M00024.
2. Prephenate => 3-(4-Hydroxyphenyl)pyruvate. Prephenate + NAD+ <=> 3-(4-Hydroxyphenyl)pyruvate + CO2 + NADH + H+ (R01728, EC 1.3.1.12). Catalysed by prephenate dehydrogenase: CKJ54_01330.
3. 3-(4-Hydroxyphenyl)pyruvate => L-Tyrosine. L-Tyrosine + 2-Oxoglutarate <=> 3-(4-Hydroxyphenyl)pyruvate + L-Glutamate (R00734, EC 2.6.1.9). Catalysed by histidinol-phosphate aminotransferase: CKJ54_01200, CKJ54_09825, CKJ54_13870.

## Isoleucine biosynthesis, pyruvate => 2-oxobutanoate (module M00535, partly present)
1. Pyruvate => (R)-2-Methylmalate. Reaction R07399. No gene is listed for this step.
2. (R)-2-Methylmalate => 2-Methylmaleate. (R)-2-Methylmalate <=> 2-Methylmaleate + H2O (R03896, EC 4.2.1.35). Catalysed by 3-isopropylmalate/(R)-2-methylmalate dehydratase large subunit: leuC (CKJ54_17320); 3-isopropylmalate/(R)-2-methylmalate dehydratase small subunit: leuD (CKJ54_17315).
3. 2-Methylmaleate => D-erythro-3-Methylmalate. 2-Methylmaleate + H2O <=> D-erythro-3-Methylmalate (R03898, EC 4.2.1.35). Catalysed by 3-isopropylmalate/(R)-2-methylmalate dehydratase large subunit: leuC; 3-isopropylmalate/(R)-2-methylmalate dehydratase small subunit: leuD.
4. D-erythro-3-Methylmalate => 2-Oxobutanoate. 2-Oxobutanoate + CO2 + NADH + H+ <=> D-erythro-3-Methylmalate + NAD+ (R00994, EC 1.1.1.85). Catalysed by 3-isopropylmalate dehydrogenase: CKJ54_17365.

## Formaldehyde assimilation, ribulose monophosphate pathway (module M00345, partly present)
1. D-Ribulose 5-phosphate + Formaldehyde <=> D-arabino-Hex-3-ulose 6-phosphate. Reaction R05338. No gene is listed for this step.
2. D-arabino-Hex-3-ulose 6-phosphate <=> D-Fructose 6-phosphate. Reaction R05339. No gene is listed for this step.
3. D-Fructose 6-phosphate <=> D-Fructose 1,6-bisphosphate. ATP + D-Fructose 6-phosphate <=> ADP + D-Fructose 1,6-bisphosphate (R00756, EC 2.7.1.11). Catalysed by ATP-dependent phosphofructokinase / diphosphate-dependent phosphofructokinase: CKJ54_17425.
4. D-Fructose 1,6-bisphosphate <=> D-Glyceraldehyde 3-phosphate. D-Fructose 1,6-bisphosphate <=> Glycerone phosphate + D-Glyceraldehyde 3-phosphate (R01068, EC 4.1.2.13). Catalysed by fructose-bisphosphate aldolase, class I: CKJ54_24460; fructose-bisphosphate aldolase, class II: fbaA (CKJ54_22325).

## Further reactions
* L-Threonine => 2-Oxobutanoate. L-Threonine <=> 2-Oxobutanoate + Ammonia (R00996, EC 4.3.1.19). Catalysed by threonine dehydratase: CKJ54_14025.
* L-Methionine => S-Adenosyl-L-methionine. Orthophosphate + Diphosphate + S-Adenosyl-L-methionine <=> ATP + L-Methionine + H2O (R00177, EC 2.5.1.6). Catalysed by S-adenosylmethionine synthetase: CKJ54_15020.
* O-Phospho-L-homoserine => L-Threonine. O-Phospho-L-homoserine + H2O <=> L-Threonine + Orthophosphate (R01466, EC 4.2.3.1). Catalysed by threonine synthase: CKJ54_06605.
* L-Arogenate => L-Phenylalanine. L-Arogenate <=> L-Phenylalanine + H2O + CO2 (R00691, EC 4.2.1.51). Catalysed by prephenate dehydratase: CKJ54_00900.
* D-Ribose 5-phosphate => 5-Phospho-alpha-D-ribose 1-diphosphate. ATP + D-Ribose 5-phosphate <=> AMP + 5-Phospho-alpha-D-ribose 1-diphosphate (R01049, EC 2.7.6.1). Catalysed by ribose-phosphate pyrophosphokinase: CKJ54_05145.
* Pyruvate => Oxaloacetate. ATP + Pyruvate + HCO3- <=> ADP + Orthophosphate + Oxaloacetate (R00344, EC 6.4.1.1). Catalysed by pyruvate carboxylase: CKJ54_01425.
* 3-Methyl-2-oxobutanoic acid => alpha-Isopropylmalate. alpha-Isopropylmalate + CoA <=> Acetyl-CoA + 3-Methyl-2-oxobutanoic acid + H2O (R01213, EC 2.3.3.13). Catalysed by 2-isopropylmalate synthase: leuA (CKJ54_01660).
* alpha-Isopropylmalate => (2R,3S)-3-Isopropylmalate. (2R,3S)-3-Isopropylmalate <=> alpha-Isopropylmalate (R10170, EC 4.2.1.33). Catalysed by 3-isopropylmalate/(R)-2-methylmalate dehydratase large subunit: leuC; 3-isopropylmalate/(R)-2-methylmalate dehydratase small subunit: leuD.
* (2R,3S)-3-Isopropylmalate => 4-Methyl-2-oxopentanoate. (2R,3S)-3-Isopropylmalate + NAD+ <=> 4-Methyl-2-oxopentanoate + CO2 + NADH + H+ (R10052, EC 1.1.1.85). Catalysed by 3-isopropylmalate dehydrogenase: CKJ54_17365.
* L-Aspartate => L-Asparagine. ATP + L-Aspartate + L-Glutamine + H2O <=> AMP + Diphosphate + L-Asparagine + L-Glutamate (R00578, EC 6.3.5.4). Catalysed by asparagine synthase (glutamine-hydrolysing): asnB (CKJ54_10055), CKJ54_13145.
* L-Glutamate => L-Glutamine. ATP + L-Glutamate + Ammonia <=> ADP + Orthophosphate + L-Glutamine (R00253, EC 6.3.1.2). Catalysed by glutamine synthetase: glnA (CKJ54_09920), glnA (CKJ54_09945), CKJ54_12020, CKJ54_16770.
* L-Glutamine => L-Glutamate. 2 L-Glutamate + NADP+ <=> L-Glutamine + 2-Oxoglutarate + NADPH + H+ (R00114, EC 1.4.1.13). Catalysed by glutamate synthase (NADPH) large chain: CKJ54_00780; glutamate synthase (NADPH) small chain: gltD (CKJ54_00785).
* Glycine <=> L-Serine. 5,10-Methylenetetrahydrofolate + Glycine + H2O <=> Tetrahydrofolate + L-Serine (R00945, EC 2.1.2.1). Catalysed by glycine hydroxymethyltransferase: CKJ54_05450.
* L-Serine => Pyruvate. L-Serine <=> Pyruvate + Ammonia (R00220, EC 4.3.1.19). Catalysed by threonine dehydratase: CKJ54_14025.
* 2-Oxoglutarate <=> L-Glutamate. L-Alanine + 2-Oxoglutarate <=> Pyruvate + L-Glutamate (R00258, EC 2.6.1.2). Catalysed by alanine-synthesizing transaminase: CKJ54_22460.
* (S)-1-Pyrroline-5-carboxylate => L-Proline. L-Proline + NAD+ <=> (S)-1-Pyrroline-5-carboxylate + NADH + H+ (R01248, EC 1.5.1.2). Catalysed by pyrroline-5-carboxylate reductase: CKJ54_21615.
* O-Phospho-L-serine => L-Cysteine. O-Phospho-L-serine + Hydrogen sulfide <=> L-Cysteine + Orthophosphate (R07274, EC 2.5.1.47). Catalysed by cysteine synthase: CKJ54_01880, cysK.
* L-Histidinol => L-Histidine. L-Histidinol + 2 NAD+ + H2O <=> L-Histidine + 2 NADH + 2 H+ (R01158, EC 1.1.1.23). Catalysed by histidinol dehydrogenase: hisD.
* L-Leucine <=> 4-Methyl-2-oxopentanoate. L-Leucine + 2-Oxoglutarate <=> 4-Methyl-2-oxopentanoate + L-Glutamate (R01090, EC 2.6.1.42). Catalysed by branched-chain amino acid aminotransferase: CKJ54_10010.

## Modules complete in this genome
* Valine/isoleucine biosynthesis, pyruvate => valine / 2-oxobutanoate => isoleucine (M00019)
* Serine biosynthesis, glycerate-3P => serine (M00020)
* Cysteine biosynthesis, serine => cysteine (M00021)
* Histidine biosynthesis, PRPP => histidine (M00026)
* Ornithine biosynthesis, glutamate => ornithine (M00028)
* Cysteine biosynthesis, homocysteine + serine => cysteine (M00338)
* Citrate cycle, first carbon oxidation, oxaloacetate => 2-oxoglutarate (M00010)
* Glycolysis, core module involving three-carbon compounds (M00002)
* PRPP biosynthesis, ribose-5P => PRPP (M00005)
* Pentose phosphate pathway, non-oxidative phase, fructose-6P => ribose-5P (M00007)
* Proline biosynthesis, glutamate => proline (M00015)
* Lysine biosynthesis, succinyl-DAP pathway, aspartate => lysine (M00016)
* Methionine biosynthesis, aspartate => homoserine => methionine (M00017)
* Threonine biosynthesis, aspartate => homoserine => threonine (M00018)
* Isoleucine biosynthesis, threonine => 2-oxobutanoate => isoleucine (M00570)
* Leucine biosynthesis, 2-oxoisovalerate => 2-oxoisocaproate (M00432)
* Arginine biosynthesis, ornithine => arginine (M00844)
